JB_bin_3_pep (JianfengLiu1/Biohydrogen_GEMs_iMeta): Arginine and proline metabolism
Organism: an organism or community that the file does not name
16 reactions and 14 genes.
The model file names no subsystems; reactions are grouped by the subsystem or pathway that their identifiers have in BiGG, VMH, KEGG or MetaCyc, so a group may be only a fragment of its pathway.

1. Acetylornithine transaminase, EC 2.6.1.11
   N2-Acetyl-L-ornithine + 2-Oxoglutarate <=> N-Acetyl-L-glutamate 5-semialdehyde + L-Glutamate  (cytosol)
   Genes: JB_bin_3_GM000799

2. N-acetyl-g-glutamyl-phosphate reductase, EC 1.2.1.38
   N-Acetyl-L-glutamate 5-semialdehyde + NADP+ + Phosphate <=> N-Acetyl-L-glutamyl 5-phosphate + H+ + NADPH  (cytosol)
   Genes: JB_bin_3_GM000299

3. N-acetylglutamate synthase, EC 2.3.1.1
   Acetyl-CoA + L-Glutamate => N-Acetyl-L-glutamate + CoA + H+  (cytosol)
   Genes: JB_bin_3_GM000301

4. Acetylglutamate kinase, EC 2.7.2.8
   N-Acetyl-L-glutamate + ATP => N-Acetyl-L-glutamyl 5-phosphate + ADP  (cytosol)
   Genes: JB_bin_3_GM000797

5. Glutamate 5-kinase, EC 2.7.2.11
   ATP + L-Glutamate => ADP + L-Glutamate 5-phosphate  (cytosol)
   Genes: JB_bin_3_GM000894

6. Glutamate-5-semialdehyde dehydrogenase, EC 1.2.1.41
   L-Glutamate 5-phosphate + H+ + NADPH => L-Glutamate 5-semialdehyde + NADP+ + Phosphate  (cytosol)
   Genes: JB_bin_3_GM000895

7. L-glutamate 5-semialdehyde dehydratase (spontaneous)
   L-Glutamate 5-semialdehyde => 1-Pyrroline-5-carboxylate + H2O + H+  (cytosol)
   Genes: none (spontaneous)

8. Pyrroline-5-carboxylate reductase, EC 1.5.1.2
   1-Pyrroline-5-carboxylate + 2 H+ + NADPH => NADP+ + L-Proline  (cytosol)
   Genes: JB_bin_3_GM001946

9. Pyrroline-5-carboxylate reductase(nadh), EC 1.5.1.2, 1.5.99.8
   1-Pyrroline-5-carboxylate + 2 H+ + NADH => NAD+ + L-Proline  (cytosol)
   Genes: JB_bin_3_GM001946

10. Carbamoyl-phosphate synthase (glutamine-hydrolysing), EC 6.3.5.5
   2 ATP + L-Glutamine + H2O + Bicarbonate => 2 ADP + Carbamoyl phosphate + L-Glutamate + 2 H+ + Phosphate  (cytosol)
   Genes: JB_bin_3_GM001140 or JB_bin_3_GM001381 or (JB_bin_3_GM001139 and JB_bin_3_GM001140) or (JB_bin_3_GM001139 and JB_bin_3_GM001381)

11. Ornithine carbamoyltransferase, EC 2.1.3.3
   Carbamoyl phosphate + Ornithine <=> L-Citrulline + H+ + Phosphate  (cytosol)
   Genes: JB_bin_3_GM000800

12. Argininosuccinate synthase, EC 6.3.4.5
   L-Aspartate + ATP + L-Citrulline => AMP + N(omega)-(L-Arginino)succinate + H+ + Diphosphate  (cytosol)
   Genes: JB_bin_3_GM000297

13. Argininosuccinate lyase, EC 4.3.2.1
   N(omega)-(L-Arginino)succinate <=> L-Arginine + Fumarate  (cytosol)
   Genes: JB_bin_3_GM000298

14. Arginine decarboxylase, EC 4.1.1.19
   L-Arginine + H+ => Agmatine + CO2  (cytosol)
   Genes: JB_bin_3_GM000871

15. Agmatinase, EC 3.5.3.11
   Agmatine + H2O => Putrescine + Urea  (cytosol)

16. Ornithine Decarboxylase, EC 4.1.1.17
   H+ + Ornithine => CO2 + Putrescine  (cytosol)
   Genes: JB_bin_3_GM000871

Genes: JB_bin_3_GM000797, JB_bin_3_GM000301, JB_bin_3_GM000799, JB_bin_3_GM000299, JB_bin_3_GM000871, JB_bin_3_GM000298, JB_bin_3_GM000297, JB_bin_3_GM001140, JB_bin_3_GM001381, JB_bin_3_GM001139, JB_bin_3_GM000895, JB_bin_3_GM000894, JB_bin_3_GM000800, JB_bin_3_GM001946